# Phosphatidylcholine Biosynthesis PC(22:1(13Z)/20:5(5Z,8Z,11Z,14Z,17Z)) (PW132855)

Organism: Mus musculus
Category: Metabolic
Propagated by homology from PW015714

## Summary
Phosphatidylcholines (PC) are a class of phospholipids that incorporate a phosphocholine headgroup into a diacylglycerol backbone. They are the most abundant phospholipid in eukaryotic cell membranes and has both structural and signalling roles. In eukaryotes, there exist two phosphatidylcholine biosynthesis pathways: the Kennedy pathway and the methylation pathway. The Kennedy pathway begins with the direct phosphorylation of free choline into phosphocholine followed by conversion into CDP-choline and subsequently phosphatidylcholine. It is the major synthesis route in animals. The methylation pathway involves the 3 successive methylations of phosphatidylethanolamine to form phosphatidylcholine. The first reaction of the Kennedy pathway involves the cytosol-localized enzyme choline/ethanolamine kinase catalyzing the conversion of choline into phosphocholine. Second, choline-phosphate cytidylyltransferase, localized to the endoplasmic reticulum membrane, catalyzes the conversion of phosphocholine to CDP-choline. Last, choline/ethanolaminephosphotransferase catalyzes phosphatidylcholine biosynthesis from CDP-choline. It requires either magnesium or manganese ions as cofactors. A parallel Kennedy pathway forms phosphatidylethanolamine from ethanolamine - the only difference being a different enzyme, ethanolamine-phosphate cytidylyltransferase, catalyzing the second step. Phosphatidylethanolamine is also synthesized from phosphatidylserine in the mitochondrial membrane by phosphatidylserine decarboxylase. Phosphatidylethanolamine funnels into the methylation pathway in which phosphatidylethanolamine N-methyltransferase (PEMT) then catalyzes three sequential N-methylation steps to convert phosphatidylethanolamine to phosphatidylcholine. PEMT uses S-adenosyl-L-methionine as a methyl donor.

## Reactions among these elements
1. Ethanolamine + Adenosine triphosphate => O-Phosphoethanolamine + Adenosine diphosphate + Hydrogen Ion; catalyst: Choline/ethanolamine kinase (Chka)
2. Cytidine triphosphate + O-Phosphoethanolamine => Pyrophosphate + CDP-ethanolamine; catalyst: Ethanolamine-phosphate cytidylyltransferase (Pcyt2)
3. CDP-ethanolamine + DG(22:1(13Z)/20:5(5Z,8Z,11Z,14Z,17Z)/0:0) => Cytidine monophosphate + PE(22:1(13Z)/20:5(5Z,8Z,11Z,14Z,17Z)); catalyst: Choline/ethanolaminephosphotransferase
4. S-Adenosylmethionine + PE(22:1(13Z)/20:5(5Z,8Z,11Z,14Z,17Z)) => S-Adenosylhomocysteine + PE-NMe(22:1(13Z)/20:5(5Z,8Z,11Z,14Z,17Z)); catalyst: Phosphatidylethanolamine N-methyltransferase
5. PE-NMe(22:1(13Z)/20:5(5Z,8Z,11Z,14Z,17Z)) + S-Adenosylmethionine => PE-NMe2(22:1(13Z)/20:5(5Z,8Z,11Z,14Z,17Z)) + S-Adenosylhomocysteine; catalyst: Phosphatidylethanolamine N-methyltransferase
6. S-Adenosylmethionine + PE-NMe2(22:1(13Z)/20:5(5Z,8Z,11Z,14Z,17Z)) => S-Adenosylhomocysteine + PC(22:1(13Z)/20:5(5Z,8Z,11Z,14Z,17Z)); catalyst: Phosphatidylethanolamine N-methyltransferase
7. Choline + Adenosine triphosphate => Phosphorylcholine + Adenosine diphosphate; catalyst: Choline/ethanolamine kinase (Chka)
8. Phosphorylcholine + Cytidine triphosphate + Hydrogen Ion => CDP-Choline + Pyrophosphate; catalyst: Choline-phosphate cytidylyltransferase (Pcyt1a)
9. CDP-Choline + DG(22:1(13Z)/20:5(5Z,8Z,11Z,14Z,17Z)/0:0) => Cytidine monophosphate + Hydrogen Ion + PC(22:1(13Z)/20:5(5Z,8Z,11Z,14Z,17Z)); catalyst: Choline/ethanolaminephosphotransferase
10. PS(22:1(13Z)/20:5(5Z,8Z,11Z,14Z,17Z)) => PE(22:1(13Z)/20:5(5Z,8Z,11Z,14Z,17Z)) + Carbon dioxide; catalyst: Phosphatidylserine decarboxylase

## Proteins
Ethanolamine-phosphate cytidylyltransferase (Pcyt2, Q922E4); Phosphatidylethanolamine N-methyltransferase (Pemt, Q61907); Phosphatidylethanolamine N-methyltransferase (Pemt, Q8R0I1); Choline-phosphate cytidylyltransferase; Choline/ethanolamine kinase; Choline/EthanolaminePhosphoTransferase

## Genes in the diagram
Chka, Cept1

## Metabolites
Adenosine diphosphate; Adenosine triphosphate; Carbon dioxide; CDP-Choline; CDP-ethanolamine; Choline; Cytidine monophosphate; Cytidine triphosphate; DG(22:1(13Z)/20:5(5Z,8Z,11Z,14Z,17Z)/0:0); Ethanolamine; Hydrogen Ion; O-Phosphoethanolamine; PC(22:1(13Z)/20:5(5Z,8Z,11Z,14Z,17Z)); PE(22:1(13Z)/20:5(5Z,8Z,11Z,14Z,17Z)); PE-NMe(22:1(13Z)/20:5(5Z,8Z,11Z,14Z,17Z)); PE-NMe2(22:1(13Z)/20:5(5Z,8Z,11Z,14Z,17Z)); Phosphorylcholine; PS(22:1(13Z)/20:5(5Z,8Z,11Z,14Z,17Z)); Pyrophosphate; S-Adenosylhomocysteine; S-Adenosylmethionine